EMBL GEMs Lactobacillus ruminis ATCC 27782: Glutamate metabolism
Organism: Lactobacillus ruminis ATCC 27782
5 reactions and 4 genes.
The model file names no subsystems; reactions are grouped by the subsystem or pathway that their identifiers have in BiGG, VMH, KEGG or MetaCyc, so a group may be only a fragment of its pathway.

1. Glutaminase, EC 6.3.5.5
   L-Glutamine + H2O → L-Glutamate + Ammonium  (periplasm)
   Genes: WP_014072936.1

2. Glutamine synthetase, EC 6.3.1.2
   ATP + L-Glutamate + Ammonium → ADP + L-Glutamine + H+ + Phosphate  (cytosol)
   Genes: glnA [WP_014073668_1]

3. Glutaminase, EC 6.3.5.5
   L-Glutamine + H2O → L-Glutamate + Ammonium  (cytosol)
   Genes: WP_014072936.1

4. Glutamate synthase  NADH2, EC 1.4.1.14
   2-Oxoglutarate + L-Glutamine + H+ + NADH → 2 L-Glutamate + NAD+  (cytosol)
   Genes: LRC_RS02275 [WP_014072979_1]

5. Glutamate synthase (NADPH), EC 1.4.1.13
   2-Oxoglutarate + L-Glutamine + H+ + NADPH → 2 L-Glutamate + NADP+  (cytosol)
   Genes: gltB [WP_014072978_1] and LRC_RS02275 [WP_014072979_1]